# De Novo Triacylglycerol Biosynthesis TG(18:3(6Z,9Z,12Z)/22:1(13Z)/18:3(9Z,12Z,15Z)) (SMP0137772)

Organism: Mus musculus
Category: Metabolite Pathway / Metabolic

## Description
A triglyceride (TG, triacylglycerol, TAG, or triacylglyceride) is an ester derived from glycerol and three fatty acids. Triglycerides are the main constituents of body fat in humans and other animals, as well as vegetable fat. They are also present in the blood to enable the bidirectional transference of adipose fat and blood glucose from the liver, and are a major component of human skin oils. (Wikipedia) De novo biosynthesis of triglycerides is also known as the phosphatidic acid pathway, and it is mainly associated with the liver and adipose tissue. All membrane-localized enzymes are coloured dark green in the image. First, dihydroxyacetone phosphate (or glycerone phosphate) from glycolysis is used by the cytosolic enzyme glycerol-3-phosphate dehydrogenase [NAD(+)] to synthesize sn-glycerol 3-phosphate. Second, the mitochondrial outer membrane enzyme glycerol-3-phosphate acyltransferase esterifies an acyl-group to the sn-1 position of sn-glycerol 3-phosphate to form 1-acyl-sn-glycerol 3-phosphate (lysophosphatidic acid or LPA). The next three steps are localized to the endoplasmic reticulum membrane. The enzyme 1-acyl-sn-glycerol-3-phosphate acyltransferase converts LPA into phosphatidic acid (1,2-diacyl-sn-glycerol 3-phosphate) by esterifying an acyl-group to the sn-2 position of the glycerol backbone. Next, magnesium-dependent phosphatidate phosphatase catalyzes the conversion of phosphatidic acid into diacylglycerol. Last, the enzyme diacylglycerol O-acyltransferase synthesizes triacylglycerol from diacylglycerol and a fatty acyl-CoA.

## Reactions among these elements
1. Dihydroxyacetone phosphate + NADH => Glycerol 3-phosphate + NAD; catalyst: Glycerol-3-phosphate dehydrogenase [NAD(+)], cytoplasmic (Gpd1)
2. γ-Linolenoyl-CoA + Glycerol 3-phosphate => Coenzyme A + LysoPA(18:3(6Z,9Z,12Z)/0:0); catalyst: Glycerol-3-phosphate acyltransferase (Gpam)
3. LysoPA(18:3(6Z,9Z,12Z)/0:0) + Erucoyl-CoA => Coenzyme A + PA(18:3(6Z,9Z,12Z)/22:1(13Z)); catalyst: 1-Acyl-sn-glycerol-3-phosphate acyltransferase (Agpat2)
4. PA(18:3(6Z,9Z,12Z)/22:1(13Z)) + Water => DG(18:3(6Z,9Z,12Z)/22:1(13Z)/0:0) + Phosphate; catalyst: Phosphatidate phosphatase (Lpin1)
5. DG(18:3(6Z,9Z,12Z)/22:1(13Z)/0:0) + α-Linolenoyl-CoA => TG(18:3(6Z,9Z,12Z)/22:1(13Z)/18:3(9Z,12Z,15Z)) + Coenzyme A; catalyst: Diacylglycerol O-acyltransferase

## Proteins
Glycerol-3-phosphate dehydrogenase [NAD(+)], cytoplasmic (Gpd1, P13707); Glycerol-3-phosphate dehydrogenase [NAD(+)], cytoplasmic (Gpd1, Q5DTS5); Glycerol-3-phosphate acyltransferase; 1-acyl-sn-glycerol-3-phosphate acyltransferase

## Genes in the diagram
Gpam, Agpat1, Lpin1, Dgat1

## Metabolites
Coenzyme A; DG(18:3(6Z,9Z,12Z)/22:1(13Z)/0:0); Dihydroxyacetone phosphate; Erucoyl-CoA; Glycerol 3-phosphate; Hydrogen Ion; LysoPA(18:3(6Z,9Z,12Z)/0:0); NAD; NADH; PA(18:3(6Z,9Z,12Z)/22:1(13Z)); Phosphate; TG(18:3(6Z,9Z,12Z)/22:1(13Z)/18:3(9Z,12Z,15Z)); Water; α-Linolenoyl-CoA; γ-Linolenoyl-CoA

## References
PMID 3027100, PMID 3755721, PMID 3015943, PMID 1721057, PMID 16682971, PMID 16141072, PMID 9299423, PMID 14656967, PMID 15367102, PMID 11792863, PMID 11138012, PMID 9789033